Cysteine and methionine metabolism in Bacteroides xylanisolvens
Subsystem of 371601.0 (lanl/friendlyNets), a genome-scale metabolic model of Bacteroides xylanisolvens. It holds 15 reactions and 18 genes.
The model file names no subsystems; reactions are grouped by the subsystem or pathway that their identifiers have in BiGG, VMH, KEGG or MetaCyc, so a group may be only a fragment of its pathway.

- Acetyl-CoA + L-Serine → CoA + O-Acetyl-L-serine in the cytosol. acetyl-CoA:L-serine O-acetyltransferase (EC 2.3.1.30), encoded by UYI74759.1.
- H2S + O-Acetyl-L-serine → Acetate + L-Cysteine in the cytosol. O3-acetyl-L-serine:hydrogen-sulfide 2-amino-2-carboxyethyltransferase (EC 2.5.1.47, 2.5.1.65), encoded by UYI74969.1 or UYI76088.1.
- 2-Oxoglutarate + L-Cysteine ⇌ Mercaptopyruvate + L-Glutamate in the cytosol. L-Cysteine:2-oxoglutarate aminotransferase (EC 2.6.1.1, 2.6.1.3), encoded by UYI73957.1 or UYI75567.1 or UYI72620.1.
- L-Cysteine + O-Succinyl-L-homoserine ⇌ (2R)-2-azaniumyl-4-{[(2R)-2-azaniumyl-2-carboxylatoethyl]sulfanyl}butanoate + Succinate + H+ in the cytosol. O-Succinyl-L-homoserine succinate-lyase (adding cysteine) (EC 2.5.1.48, 4.2.99.9), encoded by UYI75593.1 or UYI76057.1.
- 5-Methylthioadenosine + H2O ⇌ Adenine + 5-Methylthio-D-ribose in the cytosol. Methylthioadenosine methylthioribohydrolase (EC 3.2.2.16, 3.2.2.9), encoded by UYI73492.1 and UYI73492.1.
- S-Adenosyl-homocysteine + H2O ⇌ S-Ribosylhomocysteine + Adenine in the cytosol. S-Adenosyl-L-homocysteine homocysteinylribohydrolase (EC 3.2.2.9), encoded by UYI73492.1.
- H2S + O-Acetyl-L-homoserine → Acetate + Homocysteine in the cytosol. O-acetyl-L-homoserine:hydrogen sulfide S-(3-amino-3-carboxypropyl)transferase (EC 2.5.1.49, 4.2.99.10), encoded by UYI75593.1 or UYI76057.1.
- Homocysteine + 5-Methyltetrahydrofolate ⇌ L-Methionine + Tetrahydrofolate in the cytosol. 5-Methyltetrahydrofolate:L-homocysteine S-methyltransferase (EC 2.1.1.13), encoded by UYI73143.1 or UYI73194.1 or UYI73084.1.
- L-Methionine + H2O + ATP → S-Adenosyl-L-methionine + Phosphate + PPi + H+ in the cytosol. ATP:L-methionine S-adenosyltransferase (EC 2.5.1.6), encoded by UYI74784.1.
- H2O + L-Methionine + trdox ⇌ L-Methionine S-oxide + trdrd in the cytosol. L-methionine:oxidized-thioredoxin S-oxidoreductase (EC 1.8.4.13, 1.8.4.14), encoded by UYI76125.1 or UYI75454.1.
- O-Acetyl-L-homoserine + H2S2O3 + trdrd → Acetate + H+ + Sulfite + Homocysteine + trdox in the cytosol. O-acetyl-L-homoserine acetate-lyase (L-homocysteine forming), encoded by UYI75593.1 or UYI76057.1.
- H2O + S-Adenosyl-homocysteine ⇌ Homocysteine + Adenosine in the cytosol. S-Adenosyl-L-homocysteine hydrolase (EC 3.3.1.1), encoded by UYI75242.1.
- Succinyl-CoA + L-Homoserine → CoA + O-Succinyl-L-homoserine in the cytosol. Succinyl-CoA:L-homoserine O-succinyltransferase (EC 2.3.1.46), encoded by UYI75569.1.
- O-Succinyl-L-homoserine + H2S → Homocysteine + Succinate in the cytosol. O4-succinyl-L-homoserine:hydrogen sulfide S-(3-amino-3-carboxypropyl)transferase (EC 2.5.1.-, 2.5.1.48), encoded by UYI75593.1 or UYI76057.1.
- 3-Sulfinoalanine + H+ ⇌ Sulfur dioxide + L-Alanine in the cytosol. 3-Sulfino-L-alanine 4-carboxy-lyase (EC 4.1.1.12), encoded by UYI76943.1.

Genes: UYI74759.1, UYI73492.1, UYI74969.1, UYI76088.1, UYI75593.1, UYI76057.1, UYI74784.1, UYI73957.1, UYI75567.1, UYI72620.1, UYI76125.1, UYI75454.1, UYI73143.1, UYI73194.1, UYI73084.1, UYI75242.1, UYI75569.1, UYI76943.1